Organism: Bos taurus
Category: Metabolite Pathway / Metabolic

## Description
A triglyceride (TG, triacylglycerol, TAG, or triacylglyceride) is an ester derived from glycerol and three fatty acids. Triglycerides are the main constituents of body fat in humans and other animals, as well as vegetable fat. They are also present in the blood to enable the bidirectional transference of adipose fat and blood glucose from the liver, and are a major component of human skin oils (Wikipedia). De novo biosynthesis of triglycerides is also known as the phosphatidic acid pathway, and it is mainly associated with the liver and adipose tissue. All membrane-localized enzymes are coloured dark green in the image. First, dihydroxyacetone phosphate (or glycerone phosphate) from glycolysis is used by the cytosolic enzyme glycerol-3-phosphate dehydrogenase [NAD(+)] to synthesize sn-glycerol 3-phosphate. Second, the mitochondrial outer membrane enzyme glycerol-3-phosphate acyltransferase esterifies an acyl-group to the sn-1 position of sn-glycerol 3-phosphate to form 1-acyl-sn-glycerol 3-phosphate (lysophosphatidic acid or LPA). The next three steps are localized to the endoplasmic reticulum membrane. The enzyme 1-acyl-sn-glycerol-3-phosphate acyltransferase converts LPA into phosphatidic acid (1,2-diacyl-sn-glycerol 3-phosphate) by esterifying an acyl-group to the sn-2 position of the glycerol backbone. Next, magnesium-dependent phosphatidate phosphatase catalyzes the conversion of phosphatidic acid into diacylglycerol. Last, the enzyme diacylglycerol O-acyltransferase synthesizes triacylglycerol from diacylglycerol and a fatty acyl-CoA.

## Reactions
1. NADH + Dihydroxyacetone phosphate + Hydrogen Ion => NAD + Glycerol 3-phosphate; enzyme: Glycerol-3-phosphate dehydrogenase [NAD(+)], cytoplasmic (GPD1)
2. alpha-Linolenoyl-CoA + Glycerol 3-phosphate => Coenzyme A + LPA(18:3(9Z,12Z,15Z)/0:0); enzyme: Dihydroxyacetone phosphate acyltransferase (GNPAT)
3. Transport: LPA(18:3(9Z,12Z,15Z)/0:0) [Mitochondrial Outer Membrane] => LPA(18:3(9Z,12Z,15Z)/0:0) [Endoplasmic Reticulum Membrane]
4. LPA(18:3(9Z,12Z,15Z)/0:0) + Stearidonoyl-CoA => Coenzyme A + PA(18:3(9Z,12Z,15Z)/18:4(6Z,9Z,12Z,15Z)); enzyme: 1-acyl-sn-glycerol-3-phosphate acyltransferase alpha (AGPAT1)
5. Water + PA(18:3(9Z,12Z,15Z)/18:4(6Z,9Z,12Z,15Z)) => DG(18:3(9Z,12Z,15Z)/18:4(6Z,9Z,12Z,15Z)/0:0) + Phosphate; enzyme: Lipin 1 (LPIN1)
6. DG(18:3(9Z,12Z,15Z)/18:4(6Z,9Z,12Z,15Z)/0:0) + Meadoyl-CoA => Coenzyme A + TG(18:3(9Z,12Z,15Z)/18:4(6Z,9Z,12Z,15Z)/20:3(5Z,8Z,11Z)); enzyme: Diacylglycerol O-acyltransferase 1 (DGAT1)

## Linked pathways
Glycolysis via Dihydroxyacetone phosphate

## Proteins
Glycerol-3-phosphate dehydrogenase [NAD(+)], cytoplasmic (GPD1, Q5EA88); Dihydroxyacetone phosphate acyltransferase (GNPAT, A4IF87); Lipin 1 (LPIN1, E1BPE8); Diacylglycerol O-acyltransferase 1 (DGAT1, Q8MK44); 1-acyl-sn-glycerol-3-phosphate acyltransferase alpha (AGPAT1, Q95JH2)

## Metabolites
Coenzyme A; DG(18:3(9Z,12Z,15Z)/18:4(6Z,9Z,12Z,15Z)/0:0); Dihydroxyacetone phosphate; Glycerol 3-phosphate; Hydrogen Ion; LPA(18:3(9Z,12Z,15Z)/0:0); Meadoyl-CoA; NAD; NADH; PA(18:3(9Z,12Z,15Z)/18:4(6Z,9Z,12Z,15Z)); Phosphate; Stearidonoyl-CoA; TG(18:3(9Z,12Z,15Z)/18:4(6Z,9Z,12Z,15Z)/20:3(5Z,8Z,11Z)); Water; alpha-Linolenoyl-CoA

## References
PMID 8944226, PMID 16305752, PMID 11860120, PMID 19393038, PMID 11827942, PMID 12077321

Pathway: De Novo Triacylglycerol Biosynthesis TG(18:3(9Z,12Z,15Z)/18:4(6Z,9Z,12Z,15Z)/20:3(5Z,8Z,11Z)) (SMP0075844, PW076860)